Cardiolipin Biosynthesis CL(14:0/18:0/18:3(6Z,9Z,12Z)/20:0) (SMP0083035, PW084053)

Organism: Caenorhabditis elegans
Category: Metabolic

Summary
Cardiolipin (CL) is an important component of the inner mitochondrial membrane where it constitutes about 20% of the total lipid composition. It is essential for the optimal function of numerous enzymes that are involved in mitochondrial energy metabolism (Wikipedia). Cardiolipin biosynthesis occurs mainly in the mitochondria, but there also exists an alternative synthesis route for CDP-diacylglycerol that takes place in the endoplasmic reticulum. This second route may supplement this pathway. All membrane-localized enzymes are coloured dark green in the image. First, dihydroxyacetone phosphate (or glycerone phosphate) from glycolysis is used by the cytosolic enzyme glycerol-3-phosphate dehydrogenase [NAD(+)] to synthesize sn-glycerol 3-phosphate. Second, the mitochondrial outer membrane enzyme glycerol-3-phosphate acyltransferase esterifies an acyl-group to the sn-1 position of sn-glycerol 3-phosphate to form 1-acyl-sn-glycerol 3-phosphate (lysophosphatidic acid or LPA). Third, the enzyme 1-acyl-sn-glycerol-3-phosphate acyltransferase converts LPA into phosphatidic acid (PA or 1,2-diacyl-sn-glycerol 3-phosphate) by esterifying an acyl-group to the sn-2 position of the glycerol backbone. PA is then transferred to the inner mitochondrial membrane to continue cardiolipin synthesis. Fourth, magnesium-dependent phosphatidate cytidylyltransferase catalyzes the conversion of PA into CDP-diacylglycerol. Fifth, CDP-diacylglycerol--glycerol-3-phosphate 3-phosphatidyltransferase synthesizes phosphatidylglycerophosphate (PGP). Sixth, phosphatidylglycerophosphatase and protein-tyrosine phosphatase dephosphorylates PGP to form phosphatidylglycerol (PG). Last, cardiolipin synthase catalyzes the synthesis of cardiolipin by transferring a phosphatidyl group from a second CDP-diacylglycerol to PG.

Reactions
1. NADH + Dihydroxyacetone phosphate + Hydrogen Ion => NAD + Glycerol 3-phosphate; catalyst: Glycerol-3-phosphate dehydrogenase [NAD(+)], cytoplasmic (gpdh-2)
2. Tetradecanoyl-CoA + Glycerol 3-phosphate => Coenzyme A + LPA(14:0/0:0); catalyst: Probable glycerol-3-phosphate acyltransferase, mitochondrial (acl-6)
3. Stearoyl-CoA + LPA(14:0/0:0) => Coenzyme A + PA(14:0/18:0); catalyst: Putative 1-acyl-sn-glycerol-3-phosphate acyltransferase acl-1 (acl-1)
4. Transport: PA(14:0/18:0) [Mitochondrial Outer Membrane] => PA(14:0/18:0) [Mitochondrial Inner Membrane]
5. Cytidine triphosphate + PA(14:0/18:0) => CDP-DG(14:0/18:0) + Pyrophosphate; catalyst: Phosphatidate cytidylyltransferase (cdgs-1); EC 2.7.7.41
6. CDP-DG(14:0/18:0) + Glycerol 3-phosphate => Cytidine monophosphate + PGP(14:0/18:0); catalyst: CDP-diacylglycerol--glycerol-3-phosphate 3-phosphatidyltransferase (pgs-1); EC 2.7.8.5
7. Water + PGP(14:0/18:0) => PG(14:0/18:0) + Phosphate; catalyst: Uncharacterized protein (F13D11.3)
8. CDP-DG(18:3(6Z,9Z,12Z)/20:0) + PG(14:0/18:0) => Cytidine monophosphate + CL(14:0/18:0/18:3(6Z,9Z,12Z)/20:0); catalyst: Probable cardiolipin synthase (CMP-forming) (crls-1)

Linked pathways
Glycolysis via Dihydroxyacetone phosphate

Proteins
Probable glycerol-3-phosphate dehydrogenase 2 (gpdh-2, P34517); Probable cardiolipin synthase (CMP-forming) (crls-1, O01916); Uncharacterized protein (F13D11.3, Q19388); CDP-diacylglycerol--glycerol-3-phosphate 3-phosphatidyltransferase (pgs-1, Q9BL79); Phosphatidate cytidylyltransferase (cdgs-1, P53439); Putative 1-acyl-sn-glycerol-3-phosphate acyltransferase acl-1 (acl-1, Q93841); Probable glycerol-3-phosphate acyltransferase, mitochondrial (acl-6, Q22949)

Metabolites
CDP-DG(14:0/18:0); CDP-DG(18:3(6Z,9Z,12Z)/20:0); CL(14:0/18:0/18:3(6Z,9Z,12Z)/20:0); Coenzyme A; Cytidine monophosphate; Cytidine triphosphate; Dihydroxyacetone phosphate; Glycerol 3-phosphate; Hydrogen Ion; LPA(14:0/0:0); NAD; NADH; PA(14:0/18:0); PG(14:0/18:0); PGP(14:0/18:0); Phosphate; Pyrophosphate; Stearoyl-CoA; Tetradecanoyl-CoA; Water